One subsystem of PS_utrecht_gapfilled_RCH2-larabinose (NJPBioInfoProjects/bf768_final_project_psimiae_database), a genome-scale metabolic model of an organism or community that the file does not name: 3 reactions.
The model file names no subsystems; reactions are grouped by the subsystem or pathway that their identifiers have in BiGG, VMH, KEGG or MetaCyc, so a group may be only a fragment of its pathway.

reaction | equation | compartment | EC | gene rule | PMID
Nicotinate D-ribonucleotide:diphosphate phosphoribosyltransferase | Niacin + PRPP → Nicotinate ribonucleotide + PPi | cytosol | 2.4.2.11 | - | -
Nicotinamide amidohydrolase | Niacin + NH3 → H2O + Nicotinamide | cytosol | 3.5.1.4, 3.5.1.19 | - | -
NAD+ glycohydrolase | ADPribose + H+ + Nicotinamide → NAD + H2O | cytosol | 3.2.2.6, 3.2.2.5 | - | -

Subsystem: Nicotinate and nicotinamide metabolism